One subsystem of recon3d_qflux (kemplab/FBA-pipeline), a genome-scale metabolic model of Homo sapiens: 178 reactions and 115 genes.

1. Adenylate Kinase, Mitochondrial, EC 2.7.4.3
   ATP + AMP ⇌ 2 ADP  (mitochondrion)
   Genes: (AK2) or (AK4)

2. Adenylate Cyclase, EC 4.6.1.1
   ATP → Diphosphate + 3,5-Cyclic Adenosine Monophosphate  (cytosol)
   Genes: (ADCY1) or (ADCY2) or (ADCY3) or (ADCY5) or (ADCY6) or (ADCY7) or (ADCY8) or (ADCY9) or (ADCY4) or (ADCY10)

3. 3', 5'-Cyclic-Nucleotide Phosphodiesterase, EC 3.1.4.17
   H2O + 3,5-Cyclic Adenosine Monophosphate → H+ + AMP  (cytosol)
   Genes: (PDE10A) or (PDE7B) or (PDE11A) or (PDE1A) or (PDE1C) or (PDE2A) or (PDE3A) or (PDE3B) or (PDE4A) or (PDE4B) or (PDE4C) or (PDE4D) or (PDE7A) or (PDE8A) or (PDE1B) or (PDE8B)

4. Adenosine Kinase, Mitochondrial, EC 2.7.1.20
   ATP + Adenosine → H+ + ADP + AMP  (mitochondrion)

5. ADPglucose Diphosphatase, EC 3.6.1.21
   H2O + Adenosine Diphosphoglucose → 2 H+ + AMP + D-Glucose 1-Phosphate  (cytosol)
   Genes: NUDT5
   Note: Based on Yang  et al, JBC, 2000, 275, 8844-8853

6. ADPmannose Diphosphatase, EC 3.6.1.21
   H2O + Adenosine-5'-Diphosphate-D-Mannose → 2 H+ + AMP + D-Mannose 1-Phosphate  (cytosol)
   Genes: NUDT5
   Note: Based on Yang  et al, JBC, 2000, 275, 8844-8853 IT

7. ADPribose Diphosphatase, Mitochondrial, EC 3.6.1.13
   H2O + Adenosine-5'-Diphosphate-Ribose → 2 H+ + AMP + Alpha-D-Ribose 5-Phosphate  (mitochondrion)
   Genes: NUDT9

8. Adenosine Monophosphate Deaminase, EC 3.5.4.6
   H2O + H+ + AMP → Ammonium + Inosine-5'-Monophosphate  (cytosol)
   Genes: (AMPD1) or (AMPD2) or (AMPD3)

9. Adenylosuccinate Synthase, EC 6.3.4.4
   L-Aspartate + GTP + Inosine-5'-Monophosphate → 2 H+ + Orthophosphate + GDP + N6-(1,2-Dicarboxyethyl)-Adenosine Monophosphate  (cytosol)
   Genes: (ADSS1) or (ADSS2)

10. Adenylosuccinate Lyase, EC 4.3.2.2
   N6-(1,2-Dicarboxyethyl)-Adenosine Monophosphate → AMP + Fumarate  (cytosol)
   Genes: ADSL

11. Adentylate Kinase (GTP), EC 2.7.4.3
   AMP + GTP ⇌ ADP + GDP  (cytosol)
   Genes: AK5

12. Cytidylate Kinase (CMP) (GTP)
   GTP + Cytidine 5'-Monophosphate ⇌ GDP + Cytidine-5'-DIphosphate  (cytosol)
   Genes: AK5

13. Cytidylate Kinase (CMP, dGTP), EC 2.7.4.14
   Cytidine 5'-Monophosphate + Deoxyguanosine-5'-Triphosphate ⇌ Cytidine-5'-DIphosphate + Deoxyguanosine-5'-Diphosphate  (cytosol)
   Genes: CMPK1

14. Cytidylate Kinase (dCMP), EC 2.7.4.14
   Cytidine-5'-Triphosphate + Deoxycytidylic Acid ⇌ Cytidine-5'-DIphosphate + Deoxycytidine-5'-Diphosphate  (cytosol)
   Genes: CMPK1

15. Cytidylate Kinase (CMP, CTP), EC 2.7.4.14
   Cytidine 5'-Monophosphate + Cytidine-5'-Triphosphate ⇌ 2 Cytidine-5'-DIphosphate  (cytosol)
   Genes: CMPK1

16. Cytidylate Kinase (CMP, UTP), EC 2.7.4.14
   Cytidine 5'-Monophosphate + Uridine-5'-TrIphosphate ⇌ Uridine Diphosphate + Cytidine-5'-DIphosphate  (cytosol)
   Genes: CMPK1

17. Cytidylate Kinase (CMP, dATP), EC 2.7.4.14
   Deoxyadenosine Triphosphate + Cytidine 5'-Monophosphate ⇌ Deoxyadenosine Diphosphate + Cytidine-5'-DIphosphate  (cytosol)
   Genes: CMPK1

18. Cytidylate Kinase (CMP, dCTP), EC 2.7.4.14
   Cytidine 5'-Monophosphate + Deoxycytidine-5'-Triphosphate ⇌ Cytidine-5'-DIphosphate + Deoxycytidine-5'-Diphosphate  (cytosol)
   Genes: CMPK1

19. UMP Kinase (CTP), EC 2.7.4.14
   Cytidine-5'-Triphosphate + Uridine-5'-Monophosphate ⇌ Uridine Diphosphate + Cytidine-5'-DIphosphate  (cytosol)
   Genes: CMPK1

20. Nucleoside-Diphosphate Kinase (ATP:CDP), EC 3.6.1.6
   ATP + Cytidine-5'-DIphosphate ⇌ ADP + Cytidine-5'-Triphosphate  (cytosol)
   Genes: (NME6) or (NME7) or (NME3) or (NME1) and (NME2)

21. 2-Deoxyadenosine 5-Diphosphate:Oxidized-Thioredoxin 2-Oxidoreductase, EC 1.17.4.1
   H2O + Deoxycytidine-5'-Triphosphate + Oxidized Thioredoxin ⇌ Cytidine-5'-Triphosphate + Reduced Thioredoxin  (cytosol)
   Genes: (RRM2B) and (RRM1) and (RRM2)

22. 2-Deoxyadenosine 5-Diphosphate:Oxidized-Thioredoxin 2-Oxidoreductase, EC 1.17.4.1
   H2O + Deoxyguanosine-5'-Triphosphate + Oxidized Thioredoxin ⇌ GTP + Reduced Thioredoxin  (cytosol)
   Genes: (RRM2B) and (RRM1) and (RRM2)

23. Cytidylate Kinase (dCMP) (GTP)
   GTP + Deoxycytidylic Acid ⇌ GDP + Deoxycytidine-5'-Diphosphate  (cytosol)
   Genes: AK5

24. Cytidylate Kinase (dCMP, dGTP), EC 2.7.4.14
   Deoxyguanosine-5'-Triphosphate + Deoxycytidylic Acid ⇌ Deoxyguanosine-5'-Diphosphate + Deoxycytidine-5'-Diphosphate  (cytosol)
   Genes: CMPK1

25. Cytidylate Kinase (dCMP, dCTP), EC 2.7.4.14
   Deoxycytidylic Acid + Deoxycytidine-5'-Triphosphate ⇌ 2 Deoxycytidine-5'-Diphosphate  (cytosol)
   Genes: CMPK1

26. Cytidylate Kinase (dCMP, dATP), EC 2.7.4.14
   Deoxyadenosine Triphosphate + Deoxycytidylic Acid ⇌ Deoxyadenosine Diphosphate + Deoxycytidine-5'-Diphosphate  (cytosol)
   Genes: CMPK1

27. Adenylate Kinase (D Form), EC 2.7.4.3
   Deoxyadenosine Monophosphate + Deoxyadenosine Triphosphate ⇌ 2 Deoxyadenosine Diphosphate  (cytosol)
   Genes: AK5
   Note: Inorganic triphosphate can also act as donor  This form was added for Staph based on KEGG evidence (SAB)

28. UMP Kinase (dATP), EC 2.7.4.14
   Deoxyadenosine Triphosphate + Uridine-5'-Monophosphate ⇌ Uridine Diphosphate + Deoxyadenosine Diphosphate  (cytosol)
   Genes: CMPK1

29. Nucleoside-Diphosphate Kinase (ATP:dADP), EC 2.7.4.6
   ATP + Deoxyadenosine Diphosphate ⇌ ADP + Deoxyadenosine Triphosphate  (cytosol)
   Genes: (NME6) or (NME7) or (NME3) or (NME1) and (NME2)

30. 2-Deoxyadenosine 5-Diphosphate:Oxidized-Thioredoxin 2-Oxidoreductase, EC 1.17.4.1
   H2O + Deoxyadenosine Triphosphate + Oxidized Thioredoxin → ATP + Reduced Thioredoxin  (cytosol)
   Genes: (RRM2B) and (RRM1) and (RRM2)

31. 2-Deoxyadenosine 5-Diphosphate:Oxidized-Thioredoxin 2-Oxidoreductase, EC 1.17.4.1
   H2O + Deoxyuridine-5'-Triphosphate + Oxidized Thioredoxin ⇌ Uridine-5'-TrIphosphate + Reduced Thioredoxin  (cytosol)
   Genes: (RRM2B) and (RRM1) and (RRM2)

32. Ribonucleoside-Diphosphate Reductase (ADP), EC 1.7.14.1
   ADP + Reduced Thioredoxin → H2O + Deoxyadenosine Diphosphate + Oxidized Thioredoxin  (cytosol)
   Genes: (RRM2B) or (RRM1) and (RRM2)

33. ATP:AMP Phosphotransferase Ec:2.7.4.11
   ATP + Deoxyadenosine Monophosphate ⇌ ADP + Deoxyadenosine Diphosphate  (cytosol)
   Genes: (AK7) or (AK1) or (AK2) or (AK4) or (AK5)

34. Thioredoxin Reductase (NADPH), EC 1.8.1.9
   H+ + NADPH + Oxidized Thioredoxin → NADP+ + Reduced Thioredoxin  (cytosol)
   Genes: TXNRD1

35. Ribonucleoside-Diphosphate Reductase (GDP), EC 1.7.14.1
   GDP + Reduced Thioredoxin → H2O + Deoxyguanosine-5'-Diphosphate + Oxidized Thioredoxin  (cytosol)
   Genes: (RRM2B) or (RRM1) and (RRM2)

36. UMP Kinase (dGTP), EC 2.7.4.14
   Deoxyguanosine-5'-Triphosphate + Uridine-5'-Monophosphate ⇌ Uridine Diphosphate + Deoxyguanosine-5'-Diphosphate  (cytosol)
   Genes: CMPK1

37. Deoxyguanylate Kinase (dGMP:ATP), EC 1.14.99.25
   ATP + Dgmp ⇌ ADP + Deoxyguanosine-5'-Diphosphate  (cytosol)
   Genes: GUK1

38. Nucleoside-Diphosphate Kinase (ATP:dGDP), EC 2.7.4.6
   ATP + Deoxyguanosine-5'-Diphosphate ⇌ ADP + Deoxyguanosine-5'-Triphosphate  (cytosol)
   Genes: (NME6) or (NME7) or (NME3) or (NME1) and (NME2)

39. Cytidylate Kinase (dCMP, UTP), EC 2.7.4.14
   Deoxycytidylic Acid + Uridine-5'-TrIphosphate ⇌ Uridine Diphosphate + Deoxycytidine-5'-Diphosphate  (cytosol)
   Genes: CMPK1

40. Nucleoside-Diphosphatase (dCDP), EC 3.6.1.6
   H2O + Deoxycytidine-5'-Diphosphate → H+ + Orthophosphate + Deoxycytidylic Acid  (cytosol)
   Genes: DCTPP1

41. Cytidylate Kinase (dCMP), EC 2.7.4.14
   ATP + Deoxycytidylic Acid ⇌ ADP + Deoxycytidine-5'-Diphosphate  (cytosol)
   Genes: CMPK1

42. UMP Kinase (dCTP), EC 2.7.4.14
   Deoxycytidine-5'-Triphosphate + Uridine-5'-Monophosphate ⇌ Uridine Diphosphate + Deoxycytidine-5'-Diphosphate  (cytosol)
   Genes: CMPK1

43. Nucleoside-Diphosphate Kinase (ATP:dCDP), EC 2.7.4.6
   ATP + Deoxycytidine-5'-Diphosphate ⇌ ADP + Deoxycytidine-5'-Triphosphate  (cytosol)
   Genes: (NME6) or (NME7) or (NME3) or (NME1) and (NME2)

44. UMP Kinase (UTP), EC 2.7.4.14
   Uridine-5'-TrIphosphate + Uridine-5'-Monophosphate ⇌ 2 Uridine Diphosphate  (cytosol)
   Genes: CMPK1

45. UMP Kinase (GTP), EC 2.7.4.14
   GTP + Uridine-5'-Monophosphate ⇌ Uridine Diphosphate + GDP  (cytosol)
   Genes: CMPK1

46. Guanylate Kinase (GMP:ATP), EC 2.7.4.8
   ATP + Guanosine-5'-Monophosphate ⇌ ADP + GDP  (cytosol)
   Genes: GUK1

47. Nucleoside-Diphosphate Kinase (ATP:GDP), EC 3.4.13.3
   ATP + GDP ⇌ ADP + GTP  (cytosol)
   Genes: (NME6) or (NME7) or (NME3) or (NME1) and (NME2)

48. Guanylate Cyclase, EC 4.6.1.2
   GTP → 3,5-Cyclic Guanosine Monophosphate + Diphosphate  (cytosol)
   Genes: (GUCY2C) or (GUCY2F) or (GUCY2D) or (NPR1) or (NPR2) or (GUCY1B2) and (GUCY1A2) or (GUCY1B2) and (GUCY1A1) or (GUCY1A2) and (GUCY1B1) or (GUCY1A1) and (GUCY1B1)

49. 3', 5'-Cyclic-Nucleotide Phosphodiesterase, EC 3.1.4.17
   H2O + 3,5-Cyclic Guanosine Monophosphate → H+ + Guanosine-5'-Monophosphate  (cytosol)
   Genes: (PDE10A) or (PDE11A) or (PDE1A) or (PDE1C) or (PDE2A) or (PDE3A) or (PDE3B) or (PDE6C) or (PDE9A) or (PDE1B) or (PDE5A) or (PDE6A) and (PDE6H) and (PDE6B)

50. GMP Reductase, EC 1.7.1.7
   2 H+ + NADPH + Guanosine-5'-Monophosphate → Ammonium + NADP+ + Inosine-5'-Monophosphate  (cytosol)
   Genes: (GMPR) or (GMPR2)

51. IMP Dehydrogenase, EC 1.1.1.205
   H2O + NAD+ + Inosine-5'-Monophosphate → H+ + NADH + Xanthylic Acid  (cytosol)
   Genes: (IMPDH1) or (IMPDH2)

52. GMP Synthase, EC 6.3.5.2
   H2O + ATP + L-Glutamine + Xanthylic Acid → 2 H+ + L-Glutamate + AMP + Diphosphate + Guanosine-5'-Monophosphate  (cytosol)
   Genes: GMPS

53. 5'-Nucleotidase (GMP), EC 3.1.3.5
   H2O + Guanosine-5'-Monophosphate → Orthophosphate + Guanosine  (cytosol)
   Genes: (NT5C2) or (NT5E) or (NT5C3A) or (NT5C1A) or (NT5C1B)
   Note: Wide specificity for 5'-nucleotides Also see EC 3.1.3.31

54. Guanosine Aminohydrolase, EC 3.5.4.15
   H2O + H+ + Guanosine ⇌ Ammonium + Xanthosine  (cytosol)

55. Purine-Nucleoside Phosphorylase (Xanthosine), EC 3.4.2.1
   Orthophosphate + Xanthosine ⇌ Xanthine + Alpha-D-Ribose 1-Phosphate  (cytosol)
   Genes: PNP
   Note: Specificity not completely determined. Can also catalyse ribosyltransferase reactions of the type catalysed by EC 2.4.2.5, nucleoside ribosyltransferasextsn

56. Purine-Nucleoside Phosphorylase (Adenosine), EC 3.4.2.1
   Orthophosphate + Adenosine ⇌ Adenine + Alpha-D-Ribose 1-Phosphate  (cytosol)
   Genes: PNP
   Note: Specificity not completely determined. Can also catalyse ribosyltransferase reactions of the type catalysed by EC 2.4.2.5, nucleoside ribosyltransferase

57. Xanthine:NAD+ Oxidoreductase, EC 1.17.1.4
   H2O + NAD+ + Hypoxanthine ⇌ H+ + NADH + Xanthine  (cytosol)
   Genes: XDH

58. 5'-Nucleotidase (XMP), EC 3.1.3.5
   H2O + Xanthylic Acid → Orthophosphate + Xanthosine  (cytosol)
   Genes: (NT5C2) or (NT5C) or (NT5E) or (NT5C3A) or (NT5C1A) or (NT5C1B)
   Note: Wide specificity for 5'-nucleotides Also see EC 3.1.3.31. Rat

59. Nucleoside-Diphosphate Kinase (ATP:UDP), EC 3.6.1.6
   ATP + Uridine Diphosphate ⇌ ADP + Uridine-5'-TrIphosphate  (cytosol)
   Genes: (NME6) or (NME7) or (NME3) or (NME1) and (NME2)

60. CTP Synthase (NH3), EC 6.3.4.2
   Ammonium + ATP + Uridine-5'-TrIphosphate → 2 H+ + ADP + Orthophosphate + Cytidine-5'-Triphosphate  (cytosol)
   Genes: (CTPS1) or (CTPS2)

61. Ribonucleoside-Diphosphate Reductase (UDP), EC 1.7.14.1
   Uridine Diphosphate + Reduced Thioredoxin → H2O + Deoxyuridine-5'-Diphosphate + Oxidized Thioredoxin  (cytosol)
   Genes: (RRM2B) or (RRM1) and (RRM2)

62. Nucleoside-Diphosphatase (dUDP), EC 3.6.1.6
   H2O + Deoxyuridine-5'-Diphosphate → H+ + Orthophosphate + Deoxyuridine-5'-Monophosphate  (cytosol)
   Genes: DTYMK

63. ATP:dUMP Phosphotransferase, EC 3.2.1.18
   ATP + Deoxyuridine-5'-Monophosphate ⇌ ADP + Deoxyuridine-5'-Diphosphate  (cytosol)
   Note: taken from adipocyte model

64. DUTP:Cytidine 5-Phosphotransferase, EC 2.7.1.48
   Cytidine + Deoxyuridine-5'-Triphosphate ⇌ H+ + Cytidine 5'-Monophosphate + Deoxyuridine-5'-Diphosphate  (cytosol)
   Genes: (UCK2) or (UCK1)

65. Cytidylate Kinase (CMP), EC 2.7.4.14, 2.7.4.25
   ATP + Cytidine 5'-Monophosphate ⇌ ADP + Cytidine-5'-DIphosphate  (cytosol)
   Genes: CMPK1

66. Ribonucleoside-Diphosphate Reductase (CDP), EC 1.7.14.1
   Cytidine-5'-DIphosphate + Reduced Thioredoxin → H2O + Deoxycytidine-5'-Diphosphate + Oxidized Thioredoxin  (cytosol)
   Genes: (RRM2B) or (RRM1) and (RRM2)

67. DUTP:Uridine 5-Phosphotransferase, EC 2.7.1.48
   Uridine + Deoxyuridine-5'-Triphosphate ⇌ H+ + Deoxyuridine-5'-Diphosphate + Uridine-5'-Monophosphate  (cytosol)
   Genes: (UCKL1) or (UCK2) or (UCK1)

68. Nucleoside-Diphosphate Kinase (ATP:dUDP), EC 2.7.4.6
   ATP + Deoxyuridine-5'-Diphosphate ⇌ ADP + Deoxyuridine-5'-Triphosphate  (cytosol)
   Genes: (NME6) or (NME7) or (NME3) or (NME1) and (NME2)

69. UMP Kinase, EC 2.7.4.14, 2.7.4.22, 2.7.4.4
   ATP + Uridine-5'-Monophosphate ⇌ ADP + Uridine Diphosphate  (cytosol)
   Genes: CMPK1

70. Thymidylate Synthase, EC 2.1.1.45
   5,10-Methylenetetrahydrofolate + Deoxyuridine-5'-Monophosphate → 7,8-Dihydrofolate + Deoxythymidine-5'-Phosphate  (cytosol)
   Genes: TYMS

71. DTMP Kinase, EC 1.4.3.3
   ATP + Deoxythymidine-5'-Phosphate → ADP + Deoxythymidine-5'-Diphosphate  (cytosol)
   Genes: DTYMK

72. Nucleoside-Diphosphate Kinase (ATP:dTDP), EC 3.6.1.6
   ATP + Deoxythymidine-5'-Diphosphate ⇌ ADP + Deoxythymidine-5'-Triphosphate  (cytosol)
   Genes: (NME6) or (NME7) or (NME3) or (NME1) and (NME2)

73. Ap4A Hydrolase, Asymmetrically, EC 3.6.1.17
   H2O + P(1),P(4)-Bis(5-Adenosyl) Tetraphosphate → 2 H+ + ATP + AMP  (cytosol)
   Genes: NUDT2

74. ATP Diphosphohydrolase, EC 3.6.1.5
   2 H2O + ATP → 2 H+ + 2 Orthophosphate + AMP  (extracellular space)
   Genes: (ENTPD1) or (ENTPD2) or (ENTPD6) or (ENTPD3) or (ENTPD5)

75. ATP Diphosphohydrolase, EC 3.6.1.5
   H2O + ADP → H+ + Orthophosphate + AMP  (extracellular space)
   Genes: (ENTPD8) or (ENTPD1) or (ENTPD2) or (ENTPD6) or (ENTPD3) or (ENTPD5)

76. ATPcytidine 5-Phosphotransferase, EC 2.7.1.213, 2.7.1.48
   ATP + Cytidine → H+ + ADP + Cytidine 5'-Monophosphate  (cytosol)
   Genes: (UCK2) or (UCK1)

77. Cytidine Kinase (ATP), Mitochondrial, EC 4.2.1.22
   ATP + Cytidine → H+ + ADP + Cytidine 5'-Monophosphate  (mitochondrion)

78. Cytidylate Kinase (CMP), Mitochondrial, EC 2.7.4.14
   ATP + Cytidine 5'-Monophosphate ⇌ ADP + Cytidine-5'-DIphosphate  (mitochondrion)
   Genes: CMPK2
   Note: No evidence in the mitochondrion

79. Nucleoside-Diphosphate Kinase (ATP:CDP), Mitochondrial, EC 2.7.4.6
   ATP + Cytidine-5'-DIphosphate ⇌ ADP + Cytidine-5'-Triphosphate  (mitochondrion)
   Genes: (NME6) or (NME4)
   Note: Many nucleoside diphosphates (eight described) can act as acceptors. While many ribo- and deoxyribonucleoside triphosphates can act as donors, only ATP is chosen as a donor to minimize the number of total reactions.

80. Cytidine Deaminase, Nuclear, EC 3.5.4.5
   H2O + H+ + Cytidine → Ammonium + Uridine  (nucleus)
   Genes: AICDA

81. Cytidylate Kinase (CMP), Nuclear, EC 2.7.4.14
   ATP + Cytidine 5'-Monophosphate ⇌ Cytidine-5'-DIphosphate + ADP  (nucleus)
   Genes: CMPK1

82. Cytidylate Kinase (CMP, dGTP), Nuclear, EC 2.7.4.14
   Cytidine 5'-Monophosphate + Deoxyguanosine-5'-Triphosphate ⇌ Cytidine-5'-DIphosphate + Deoxyguanosine-5'-Diphosphate  (nucleus)
   Genes: CMPK1

83. Cytidylate Kinase (dCMP, CTP), Nuclear, EC 2.7.4.14
   Cytidine-5'-Triphosphate + Deoxycytidylic Acid ⇌ Cytidine-5'-DIphosphate + Deoxycytidine-5'-Diphosphate  (nucleus)
   Genes: CMPK1

84. Cytidylate Kinase (CMP), Nuclear, EC 2.7.4.14
   Cytidine 5'-Monophosphate + GTP ⇌ Cytidine-5'-DIphosphate + GDP  (nucleus)
   Genes: CMPK1

85. Cytidylate Kinase (CMP, CTP), Nuclear, EC 2.7.4.14
   Cytidine-5'-Triphosphate + Cytidine 5'-Monophosphate ⇌ 2 Cytidine-5'-DIphosphate  (nucleus)
   Genes: CMPK1

86. Cytidylate Kinase (CMP, UTP), Nuclear, EC 2.7.4.14
   Cytidine 5'-Monophosphate + Uridine-5'-TrIphosphate ⇌ Cytidine-5'-DIphosphate + Uridine Diphosphate  (nucleus)
   Genes: CMPK1

87. Cytidylate Kinase (CMP, dATP), Nuclear, EC 2.7.4.14
   Cytidine 5'-Monophosphate + Deoxyadenosine Triphosphate ⇌ Cytidine-5'-DIphosphate + Deoxyadenosine Diphosphate  (nucleus)
   Genes: CMPK1

88. Cytidylate Kinase (CMP, dCTP), Nuclear, EC 2.7.4.14
   Cytidine 5'-Monophosphate + Deoxycytidine-5'-Triphosphate ⇌ Cytidine-5'-DIphosphate + Deoxycytidine-5'-Diphosphate  (nucleus)
   Genes: CMPK1

89. Nucleoside-Diphosphate Kinase (ATP:CDP), Nuclear, EC 2.7.4.6
   ATP + Cytidine-5'-DIphosphate ⇌ Cytidine-5'-Triphosphate + ADP  (nucleus)
   Genes: (NME1) and (NME2)
   Note: Many nucleoside diphosphates (eight described) can act as acceptors. While many ribo- and deoxyribonucleoside triphosphates can act as donors, only ATP is chosen as a donor to minimize the number of total reactions.. Presence in the nucleus

90. UMP Kinase (CTP), Nuclear, EC 2.7.4.14
   Cytidine-5'-Triphosphate + Uridine-5'-Monophosphate ⇌ Cytidine-5'-DIphosphate + Uridine Diphosphate  (nucleus)
   Genes: CMPK1

91. Cytidylate Kinase (dCMP, CTP), Nuclear, EC 2.7.4.14
   Deoxycytidylic Acid + Uridine-5'-TrIphosphate ⇌ Deoxycytidine-5'-Diphosphate + Uridine Diphosphate  (nucleus)
   Genes: CMPK1

92. Cytidylate Kinase (dCMP, dGTP), Nuclear, EC 2.7.4.14
   Deoxyguanosine-5'-Triphosphate + Deoxycytidylic Acid ⇌ Deoxyguanosine-5'-Diphosphate + Deoxycytidine-5'-Diphosphate  (nucleus)
   Genes: CMPK1

93. Cytidylate Kinase (dCMP, dCTP), Nuclear, EC 2.7.4.14
   Deoxycytidylic Acid + Deoxycytidine-5'-Triphosphate ⇌ 2 Deoxycytidine-5'-Diphosphate  (nucleus)
   Genes: CMPK1

94. Cytidylate Kinase (dCMP, dATP), Nuclear, EC 2.7.4.14
   Deoxycytidylic Acid + Deoxyadenosine Triphosphate ⇌ Deoxycytidine-5'-Diphosphate + Deoxyadenosine Diphosphate  (nucleus)
   Genes: CMPK1

95. Nucleoside-Diphosphate Kinase (ATP:dADP), Nuclear, EC 2.7.4.6
   ATP + Deoxyadenosine Diphosphate ⇌ Deoxyadenosine Triphosphate + ADP  (nucleus)
   Genes: (NME1) and (NME2)
   Note: Many nucleoside diphosphates (eight described) can act as acceptors. While many ribo- and deoxyribonucleoside triphosphates can act as donors, only ATP is chosen as a donor to minimize the number of total reactions.. Presence in the nucleus

96. UMP Kinase (dATP), Nuclear, EC 2.7.4.14
   Deoxyadenosine Triphosphate + Uridine-5'-Monophosphate ⇌ Deoxyadenosine Diphosphate + Uridine Diphosphate  (nucleus)
   Genes: CMPK1

97. Deoxycytidine Kinase, Nuclear (UTP), EC 2.7.1.74
   Uridine-5'-TrIphosphate + Deoxycytidine ⇌ H+ + Deoxycytidylic Acid + Uridine Diphosphate  (nucleus)
   Genes: DCK
   Note: IT (2.7.1.74)

98. Cytidylate Kinase (dCMP), Nuclear, EC 2.7.4.14
   ATP + Deoxycytidylic Acid ⇌ Deoxycytidine-5'-Diphosphate + ADP  (nucleus)
   Genes: CMPK1

99. Cytidylate Kinase (dCMP, GTP), Nuclear, EC 2.7.4.14
   Deoxycytidylic Acid + GTP ⇌ Deoxycytidine-5'-Diphosphate + GDP  (nucleus)
   Genes: CMPK1

100. Nucleoside-Diphosphate Kinase (ATP:dCDP), Nuclear, EC 2.7.4.6
   ATP + Deoxycytidine-5'-Diphosphate ⇌ Deoxycytidine-5'-Triphosphate + ADP  (nucleus)
   Genes: (NME1) and (NME2)
   Note: Many nucleoside diphosphates (eight described) can act as acceptors. While many ribo- and deoxyribonucleoside triphosphates can act as donors, only ATP is chosen as a donor to minimize the number of total reactions.. Presence in the nucleus

101. UMP Kinase (dCTP), Nuclear, EC 2.7.4.14
   Deoxycytidine-5'-Triphosphate + Uridine-5'-Monophosphate ⇌ Deoxycytidine-5'-Diphosphate + Uridine Diphosphate  (nucleus)
   Genes: CMPK1

102. Nucleoside-Diphosphate Kinase (ATP:UDP), Nuclear, EC 2.7.4.6
   ATP + Uridine Diphosphate ⇌ Uridine-5'-TrIphosphate + ADP  (nucleus)
   Genes: (NME1) and (NME2)
   Note: Many nucleoside diphosphates (eight described) can act as acceptors. While many ribo- and deoxyribonucleoside triphosphates can act as donors, only ATP is chosen as a donor to minimize the number of total reactions.

103. UMP Kinase (UTP), Nuclear, EC 2.7.4.14
   Uridine-5'-TrIphosphate + Uridine-5'-Monophosphate ⇌ 2 Uridine Diphosphate  (nucleus)
   Genes: CMPK1

104. UMP Kinase (GTP), Nuclear, EC 2.7.4.14
   GTP + Uridine-5'-Monophosphate ⇌ Uridine Diphosphate + GDP  (nucleus)
   Genes: CMPK1

105. Nucleoside-Diphosphate Kinase (ATP:GDP), Nuclear, EC 2.7.4.6
   ATP + GDP ⇌ ADP + GTP  (nucleus)
   Genes: (NME1) and (NME2)
   Note: Many nucleoside diphosphates (eight described) can act as acceptors. While many ribo- and deoxyribonucleoside triphosphates can act as donors, only ATP is chosen as a donor to minimize the number of total reactions.

106. UMP Kinase (dGTP), Nuclear, EC 2.7.4.14
   Deoxyguanosine-5'-Triphosphate + Uridine-5'-Monophosphate ⇌ Deoxyguanosine-5'-Diphosphate + Uridine Diphosphate  (nucleus)
   Genes: CMPK1

107. Nucleoside-Diphosphate Kinase (ATP:dGDP), Nuclear, EC 2.7.4.6
   ATP + Deoxyguanosine-5'-Diphosphate ⇌ Deoxyguanosine-5'-Triphosphate + ADP  (nucleus)
   Genes: (NME1) and (NME2)
   Note: Many nucleoside diphosphates (eight described) can act as acceptors. While many ribo- and deoxyribonucleoside triphosphates can act as donors, only ATP is chosen as a donor to minimize the number of total reactions.. Presence in the nucleus

108. UMP Kinase, Nuclear, EC 2.7.4.14
   ATP + Uridine-5'-Monophosphate ⇌ Uridine Diphosphate + ADP  (nucleus)
   Genes: CMPK1

109. Deoxycytidine Kinase, Nuclear (ATP), EC 2.7.1.74
   ATP + Deoxycytidine ⇌ H+ + Deoxycytidylic Acid + ADP  (nucleus)
   Genes: DCK
   Note: IT (2.7.1.74)

110. Deoxyadenosine Deaminase, Extracellular, EC 3.5.4.4
   H+ + H2O + 2-Deoxyadenosine → Ammonium + Deoxyinosine  (extracellular space)
   Genes: ADA
   Note: adenosine deaminase has been found on cell surface in human (Gonzales-Gronow et al, JBC, 2004,279,20993-20998). IT

111. Deoxycytidine Kinase, Mitochondrial (ATP), EC 2.7.1.74
   ATP + Deoxycytidine ⇌ H+ + ADP + Deoxycytidylic Acid  (mitochondrion)
   Note: IT (2.7.1.74)

112. Deoxycytidine Deaminase, Nuclear, EC 3.5.4.14
   H2O + H+ + Deoxycytidine → Ammonium + Deoxyuridine  (nucleus)
   Genes: AICDA

113. Deoxyguanosine Kinase, EC 2.7.1.113
   ATP + Deoxyguanosine → H+ + ADP + Dgmp  (mitochondrion)
   Genes: DGUOK

114. Deoxyguanylate Kinase (dGMP:dATP), Mitochondrial, EC 2.7.4.8
   Deoxyadenosine Triphosphate + Dgmp ⇌ Deoxyadenosine Diphosphate + Deoxyguanosine-5'-Diphosphate  (mitochondrion)
   Note: Added EC- JLR IT

115. Nucleoside-Diphosphate Kinase (ATP:dADP), Mitochondrial, EC 2.7.4.6
   ATP + Deoxyadenosine Diphosphate → ADP + Deoxyadenosine Triphosphate  (mitochondrion)
   Genes: (NME6) or (NME4)
   Note: Many nucleoside diphosphates (eight described) can act as acceptors. While many ribo- and deoxyribonucleoside triphosphates can act as donors, only ATP is chosen as a donor to minimize the number of total reactions.

116. Nucleoside-Diphosphate Kinase (ATP:dGDP), Mitochondrial, EC 2.7.4.6
   ATP + Deoxyguanosine-5'-Diphosphate → ADP + Deoxyguanosine-5'-Triphosphate  (mitochondrion)
   Genes: (NME6) or (NME4)
   Note: Many nucleoside diphosphates (eight described) can act as acceptors. While many ribo- and deoxyribonucleoside triphosphates can act as donors, only ATP is chosen as a donor to minimize the number of total reactions.

117. Deoxyuridine Kinase (ATP:Deoxyuridine), EC 2.7.1.21
   ATP + Deoxyuridine → H+ + ADP + Deoxyuridine-5'-Monophosphate  (cytosol)
   Genes: (TK1) or (TK2)

118. Guanosine Kinase, Mitochondrial, EC 2.3.1.15
   ATP + Guanosine → H+ + ADP + Guanosine-5'-Monophosphate  (mitochondrion)

119. Guanylate Kinase (GMP:ATP), Mitochondrial, EC 2.7.4.8
   ATP + Guanosine-5'-Monophosphate ⇌ ADP + GDP  (mitochondrion)
   Genes: GUK1
   Note: it. No evidence in the mitochondrion

120. Adentylate Kinase (GTP), EC 2.7.4.10, 2.7.4.4
   AMP + GTP ⇌ ADP + GDP  (mitochondrion)
   Genes: AK3

121. Nucleoside-Diphosphate Kinase (ATP:GDP), Mitochondrial, EC 2.7.4.6
   ATP + GDP ⇌ ADP + GTP  (mitochondrion)
   Genes: (NME6) or (NME4)
   Note: Many nucleoside diphosphates (eight described) can act as acceptors. While many ribo- and deoxyribonucleoside triphosphates can act as donors, only ATP is chosen as a donor to minimize the number of total reactions.

122. Insosine Kinase, Mitochondrial, EC 2.7.1.73
   ATP + Inosine → H+ + ADP + Inosine-5'-Monophosphate  (mitochondrion)

123. Nucleoside-Diphosphatase (IDP), Extracellular, EC 3.6.1.6
   H2O + Inosine-5'-Diphosphate → H+ + Orthophosphate + Inosine-5'-Monophosphate  (extracellular space)
   Genes: (CANT1) or (ENTPD8) or (ENTPD1) or (ENTPD3)

124. Nucleoside-Diphosphatase (UDP), Endoplasmic Reticulum, EC 3.6.1.6
   H2O + Uridine Diphosphate → H+ + Orthophosphate + Uridine-5'-Monophosphate  (endoplasmic reticulum)
   Genes: (CANT1) or (ENTPD5) or (ENTPD4)

125. Nucleoside-Diphosphatase (UDP), Golgi Apparatus, EC 3.6.1.6
   Uridine Diphosphate + H2O → H+ + Orthophosphate + Uridine-5'-Monophosphate  (Golgi apparatus)
   Genes: ENTPD4

126. Nucleoside-Diphosphatase (UTP), Extracellular, EC 3.6.1.6
   H2O + Uridine-5'-TrIphosphate → H+ + Orthophosphate + Uridine Diphosphate  (extracellular space)
   Genes: (CANT1) or (ENTPD8) or (ENTPD1) or (ENTPD3)

127. Nucleoside-Diphosphatase (UDP), Extracellular, EC 3.6.1.6
   H2O + Uridine Diphosphate → H+ + Orthophosphate + Uridine-5'-Monophosphate  (extracellular space)
   Genes: (CANT1) or (ENTPD8) or (ENTPD1) or (ENTPD3)

128. 5'-Nucleotidase (UMP), Extracellular, EC 3.1.3.5
   H2O + Uridine-5'-Monophosphate → Orthophosphate + Uridine  (extracellular space)
   Genes: NT5E
   Note: Wide specificity for 5'-nucleotides Also see EC 3.1.3.31

129. Nucleoside-Diphosphate Kinase (ATP:DIDP), EC 2.7.4.6
   ATP + Deoxyinosine-5'-Diphosphate ⇌ ADP + Deoxyinosine-5'-Triphosphate  (cytosol)
   Genes: (NME6) or (NME7) or (NME3) or (NME1) and (NME2)
   Note: Many nucleoside diphosphates (eight described) can act as acceptors. While many ribo- and deoxyribonucleoside triphosphates can act as donors, only ATP is chosen as a donor to minimize the number of total reactions.

130. Nucleoside Triphosphate Pyrophosphorylase (dITP), EC 3.6.1.19
   H2O + Deoxyinosine-5'-Triphosphate → H+ + Diphosphate + 2-Deoxyinosine 5-Phosphate  (cytosol)
   Genes: ITPA

131. 5'-Nucleotidase (DIMP), EC 3.1.3.5
   H2O + 2-Deoxyinosine 5-Phosphate → Orthophosphate + Deoxyinosine  (cytosol)
   Genes: (NT5C) or (PHEX)
   Note: Wide specificity for 5'-nucleotides Also see EC 3.1.3.31

132. Nucleoside-Diphosphate Kinase (ATP:DIDP), Mitochondrial, EC 2.7.4.6
   ATP + Deoxyinosine-5'-Diphosphate ⇌ ADP + Deoxyinosine-5'-Triphosphate  (mitochondrion)
   Genes: NME4
   Note: Many nucleoside diphosphates (eight described) can act as acceptors. While many ribo- and deoxyribonucleoside triphosphates can act as donors, only ATP is chosen as a donor to minimize the number of total reactions.

133. Nucleoside-Diphosphate Kinase (ATP:DIDP), Nuclear, EC 2.7.4.6
   ATP + Deoxyinosine-5'-Diphosphate ⇌ ADP + Deoxyinosine-5'-Triphosphate  (nucleus)
   Genes: (NME1) and (NME2)
   Note: Many nucleoside diphosphates (eight described) can act as acceptors. While many ribo- and deoxyribonucleoside triphosphates can act as donors, only ATP is chosen as a donor to minimize the number of total reactions. . Presence in the nucleus

134. Nucleoside-Diphosphate Kinase (ATP:dTDP), Mitochondrial, EC 2.7.4.6
   ATP + Deoxythymidine-5'-Diphosphate → ADP + Deoxythymidine-5'-Triphosphate  (mitochondrion)
   Genes: NME4
   Note: Many nucleoside diphosphates (eight described) can act as acceptors. While many ribo- and deoxyribonucleoside triphosphates can act as donors, only ATP is chosen as a donor to minimize the number of total reactions.

135. Nucleoside-Diphosphate Kinase (ATP:dTDP), Nuclear, EC 2.7.4.6
   ATP + Deoxythymidine-5'-Diphosphate ⇌ ADP + Deoxythymidine-5'-Triphosphate  (nucleus)
   Genes: (NME1) and (NME2)
   Note: Many nucleoside diphosphates (eight described) can act as acceptors. While many ribo- and deoxyribonucleoside triphosphates can act as donors, only ATP is chosen as a donor to minimize the number of total reactions.. Presence in the nucleus

136. Nucleoside-Diphosphate Kinase (ATP:dUDP), Nuclear, EC 2.7.4.6
   ATP + Deoxyuridine-5'-Diphosphate ⇌ ADP + Deoxyuridine-5'-Triphosphate  (nucleus)
   Genes: (NME1) and (NME2)
   Note: Many nucleoside diphosphates (eight described) can act as acceptors. While many ribo- and deoxyribonucleoside triphosphates can act as donors, only ATP is chosen as a donor to minimize the number of total reactions.. Presence in the nucleus

137. DUTP Diphosphatase, Nuclear, EC 3.6.1.23
   H2O + Deoxyuridine-5'-Triphosphate → Diphosphate + H+ + Deoxyuridine-5'-Monophosphate  (nucleus)
   Genes: DUT

138. Nucleoside-Diphosphate Kinase (ATP:dCDP), Mitochondrial, EC 2.7.4.6
   ATP + Deoxycytidine-5'-Diphosphate → ADP + Deoxycytidine-5'-Triphosphate  (mitochondrion)
   Genes: NME4
   Note: Many nucleoside diphosphates (eight described) can act as acceptors. While many ribo- and deoxyribonucleoside triphosphates can act as donors, only ATP is chosen as a donor to minimize the number of total reactions.

139. Nucleoside-Diphosphate Kinase (ATP:IDP), Mitochondrial, EC 2.7.4.6
   ATP + Inosine-5'-Diphosphate ⇌ ADP + Iinosine-5'-Triphosphate  (mitochondrion)
   Genes: NME4

140. Nucleoside-Diphosphate Kinase (ATP:IDP), Nuclear, EC 2.7.4.6
   ATP + Inosine-5'-Diphosphate ⇌ ADP + Iinosine-5'-Triphosphate  (nucleus)
   Genes: (NME1) and (NME2)

141. 5'-Nucleotidase (UMP), Mitochondrial, EC 3.1.3.5
   H2O + Uridine-5'-Monophosphate → Orthophosphate + Uridine  (mitochondrion)
   Genes: NT5M
   Note: Wide specificity for 5'-nucleotides Also see EC 3.1.3.31

142. 5'-Nucleotidase (CMP), Extracellular, EC 3.1.3.5
   H2O + Cytidine 5'-Monophosphate → Orthophosphate + Cytidine  (extracellular space)
   Genes: (NT5C) or (NT5E)
   Note: Wide specificity for 5'-nucleotides Also see EC 3.1.3.31

143. 5'-Nucleotidase (AMP), Extracellular, EC 3.1.3.5
   H2O + AMP → Adenosine + Orthophosphate  (extracellular space)
   Genes: (NT5C) or (NT5E)
   Note: Wide specificity for 5'-nucleotides Also see EC 3.1.3.31

144. Nucleoside-Triphosphatase (GTP), EC 3.6.1.15
   H2O + GTP → H+ + Orthophosphate + GDP  (extracellular space)
   Genes: (CANT1) or (ENTPD8) or (ENTPD1) or (ENTPD3)

145. Nucleoside-Diphosphatase (GDP), Extracellular, EC 3.6.1.6
   H2O + GDP → H+ + Orthophosphate + Guanosine-5'-Monophosphate  (extracellular space)
   Genes: (CANT1) or (ENTPD8) or (ENTPD1) or (ENTPD3)
   Note: EC is 3.6.1.42? NCD

146. 5'-Nucleotidase (GMP), Extracellular, EC 3.1.3.5
   H2O + Guanosine-5'-Monophosphate → Orthophosphate + Guanosine  (extracellular space)
   Genes: (NT5C) or (NT5E)
   Note: Wide specificity for 5'-nucleotides Also see EC 3.1.3.31

147. Nucleoside Triphosphate Pyrophosphorylase (XTP), EC 3.6.1.19
   H2O + Xanthosine 5'-Triphosphate → H+ + Diphosphate + Xanthylic Acid  (cytosol)
   Genes: ITPA

148. 3', 5'-Cyclic-Nucleotide Phosphodiesterase, Golgi, EC 3.1.4.17
   H2O + 3,5-Cyclic Adenosine Monophosphate → H+ + AMP  (Golgi apparatus)
   Genes: PDE10A

149. 3', 5'-Cyclic-Nucleotide Phosphodiesterase, Golgi, EC 3.1.4.17
   H2O + 3,5-Cyclic Guanosine Monophosphate → H+ + Guanosine-5'-Monophosphate  (Golgi apparatus)
   Genes: PDE10A

150. 3', 5'-Cyclic-Nucleotide Phosphodiesterase, Nucleus, EC 3.1.4.17
   3,5-Cyclic Guanosine Monophosphate + H2O → H+ + Guanosine-5'-Monophosphate  (nucleus)
   Genes: PDE9A

151. Sulfate Adenylyltransferase, EC 2.7.7.4
   H+ + ATP + Sulfate → Diphosphate + 5-Adenylyl Sulfate  (cytosol)
   Genes: (PAPSS2) or (PAPSS1)

152. Adenylyl-Sulfate Kinase, EC 2.7.1.25
   ATP + 5-Adenylyl Sulfate → H+ + ADP + 3'-Phosphoadenylyl Sulfate  (cytosol)
   Genes: (PAPSS2) or (PAPSS1)

153. 3', 5'-Bisphosphate Nucleotidase (Paps), EC 3.1.3.7
   H2O + 3'-Phosphoadenylyl Sulfate → Orthophosphate + 5-Adenylyl Sulfate  (cytosol)
   Genes: BPNT1

154. Thioredoxin Reductase (NADPH), EC 1.8.1.9
   H+ + NADPH + Oxidized Thioredoxin → NADP+ + Reduced Thioredoxin  (mitochondrion)
   Genes: (TXNRD2) or (TXNRD3)

155. UMP Kinase (Mitochondrial, ATP), EC 2.4.1.17
   ATP + Uridine-5'-Monophosphate ⇌ ADP + Uridine Diphosphate  (mitochondrion)

156. Nucleoside-Diphosphate Kinase (ATP:UDP), Mitochondrial, EC 2.7.4.6
   ATP + Uridine Diphosphate ⇌ ADP + Uridine-5'-TrIphosphate  (mitochondrion)
   Genes: NME4
   Note: Many nucleoside diphosphates (eight described) can act as acceptors. While many ribo- and deoxyribonucleoside triphosphates can act as donors, only ATP is chosen as a donor to minimize the number of total reactions.

157. Hypoxanthine:Oxygen Oxidoreductase, EC 1.17.3.2
   H2O + Oxygen + Hypoxanthine → Hydrogen Peroxide + Xanthine  (cytosol)
   Genes: XDH

158. Adenylate Kinase, EC 2.7.4.3
   ATP + AMP ⇌ 2 ADP  (cytosol)
   Genes: (AK7) or (AK1) or (AK2) or (AK5)

159. 3', 5'-Bisphosphate Nucleotidase, EC 3.1.3.7
   H2O + Adenosine 3,5-Bismonophosphate → Orthophosphate + AMP  (cytosol)
   Genes: BPNT1

160. Deoxyuridine Phosphorylase, EC 2.4.2.1, 2.4.2.2, 2.4.2.3
   Orthophosphate + Deoxyuridine ⇌ 2-Deoxy-D-Ribose 1-Phosphate + Uracil  (cytosol)
   Genes: (UPP2) or (PNP)

161. Nucleoside-Diphosphate Kinase (ATP:IDP), EC 2.7.4.6
   ATP + Inosine-5'-Diphosphate ⇌ ADP + Iinosine-5'-Triphosphate  (cytosol)
   Genes: (NME6) or (NME7) or (NME3) or (NME1) and (NME2)

162. Nucleoside Triphosphate Pyrophosphorylase (ITP), EC 3.6.1.19
   H2O + Iinosine-5'-Triphosphate → H+ + Diphosphate + Inosine-5'-Monophosphate  (cytosol)
   Genes: ITPA

163. Thymidine Kinase (ATP:Thymidine), EC 2.7.1.145, 2.7.1.21
   ATP + Thymidine → H+ + ADP + Deoxythymidine-5'-Phosphate  (cytosol)
   Genes: (TK1) or (TK2)

164. 5'-Nucleotidase (AMP), EC 3.1.3.5
   H2O + AMP → Orthophosphate + Adenosine  (cytosol)
   Genes: (NT5C2) or (NT5C) or (NT5C3A) or (NT5C1A) or (NT5C1B)
   Note: Wide specificity for 5'-nucleotides Also see EC 3.1.3.31

165. Adenosine Kinase, EC 4.6.1.1
   ATP + Adenosine → H+ + ADP + AMP  (cytosol)
   Genes: ADK

166. ADPribose Diphosphatase, EC 3.6.1.13
   H2O + Adenosine-5'-Diphosphate-Ribose → 2 H+ + AMP + Alpha-D-Ribose 5-Phosphate  (cytosol)
   Genes: NUDT5

167. Deoxyadenosine Deaminase, EC 3.5.4.4
   H2O + H+ + 2-Deoxyadenosine → Ammonium + Deoxyinosine  (cytosol)
   Genes: ADA

168. Deoxyadenosine Kinase, EC 2.7.1.76
   ATP + 2-Deoxyadenosine → H+ + ADP + Deoxyadenosine Monophosphate  (cytosol)
   Note: Deoxyguanosine can also act as acceptor. Possibly identical with EC 2.7.1.74 deoxycytidine kinase.

169. 5'-Nucleotidase (dAMP), EC 3.1.3.5
   H2O + Deoxyadenosine Monophosphate → Orthophosphate + 2-Deoxyadenosine  (cytosol)
   Genes: (NT5C2) or (NT5C) or (NT5E) or (NT5C3A) or (NT5C1A) or (NT5C1B)
   Note: Wide specificity for 5'-nucleotides Also see EC 3.1.3.31

170. Deoxyuridine Kinase (ATP:Deoxyuridine), Mitochondrial, EC 2.7.1.21
   ATP + Deoxyuridine → H+ + ADP + Deoxyuridine-5'-Monophosphate  (mitochondrion)
   Genes: TK2

171. 5'-Nucleotidase (dUMP), Mitochondrial, EC 3.1.3.5
   H2O + Deoxyuridine-5'-Monophosphate → Orthophosphate + Deoxyuridine  (mitochondrion)
   Genes: NT5M
   Note: Wide specificity for 5'-nucleotides Also see EC 3.1.3.31

172. Uridylate Kinase (dUMP), Mitochondrial, EC 2.7.4.14
   ATP + Deoxyuridine-5'-Monophosphate ⇌ ADP + Deoxyuridine-5'-Diphosphate  (mitochondrion)
   Genes: DTYMK

173. Nucleoside-Diphosphate Kinase (ATP:dUDP), Mitochondrial, EC 2.7.4.6
   ATP + Deoxyuridine-5'-Diphosphate ⇌ ADP + Deoxyuridine-5'-Triphosphate  (mitochondrion)
   Genes: (NME6) or (NME4)
   Note: Many nucleoside diphosphates (eight described) can act as acceptors. While many ribo- and deoxyribonucleoside triphosphates can act as donors, only ATP is chosen as a donor to minimize the number of total reactions.

174. DUTP Diphosphatase, EC 3.6.1.23
   H2O + Deoxyuridine-5'-Triphosphate → H+ + Diphosphate + Deoxyuridine-5'-Monophosphate  (mitochondrion)
   Genes: (DUT) or (ITPA)

175. 5'-Nucleotidase (dTMP), Mitochondrial, EC 3.1.3.5
   H2O + Deoxythymidine-5'-Phosphate → Orthophosphate + Thymidine  (mitochondrion)
   Genes: NT5M
   Note: Wide specificity for 5'-nucleotides Also see EC 3.1.3.31

176. Thymidine Kinase (ATP:Thymidine), EC 2.7.1.21
   ATP + Thymidine → H+ + ADP + Deoxythymidine-5'-Phosphate  (mitochondrion)
   Genes: TK2

177. ATP:Deoxyguanosine 5-Phosphotransferase, EC 2.7.1.113
   ATP + Deoxyguanosine → H+ + ADP + Dgmp  (cytosol)
   Genes: DGUOK

178. 5'-Nucleotidase (dGMP), EC 3.1.3.5
   H2O + Dgmp → Orthophosphate + Deoxyguanosine  (cytosol)
   Genes: (NT5C2) or (NT5C) or (NT5E) or (NT5C3A) or (NT5C1A) or (NT5C1B)
   Note: Wide specificity for 5'-nucleotides Also see EC 3.1.3.31

Subsystem: Nucleotide interconversion